Inositol phosphate metabolism in Helicobacter pylori Hp H 9
Subsystem of AGORA2 Helicobacter pylori Hp H 9, a genome-scale metabolic model of Helicobacter pylori Hp H 9, version 2.01. It holds 3 reactions and 4 genes.
Reactions are grouped by the subsystem they have in other AGORA2 strains.

reaction | equation | compartment | EC | gene rule | PMID
Inositol-1, 4, 5-Trisphosphate 3-Kinase | ATP + 1D-myo-inositol 1,4,5-trisphosphate(6-) → ADP + H+ + 1D-myo-inositol 1,3,4,5-tetrakisphosphate(8-) | cytoplasm | - | AYS65_RS01580 or WP_000833860.1 | -
myo-Inositol-hexakisphosphate 6-phosphohydrolase | H2O + myo-inositol hexakisphosphate(12-) ⇌ myo-inositol 1,3,4,5,6-pentakisphosphate(10-) + phosphate | cytoplasm | - | AYS65_RS03080 | -
ATP:1-phosphatidyl-1D-myo-inositol-4-phosphate 5-phosphotransferase | ATP + 1-phosphatidyl-1D-myo-inositol 4-phosphate(3-) ⇌ ADP + H+ + phosphatidylinositol 4,5-bisphosphate | cytoplasm | - | WP_001164281.1 | -